Lysine metabolism in Escherichia coli KTE63
Subsystem of AGORA2 Escherichia coli KTE63, a genome-scale metabolic model of Escherichia coli KTE63, version 2.01. It holds 21 reactions and 25 genes.

1. Lysine biosynthesis AAA pathway 2/AcetylCoA to Lysine
   N2-Acetyl-L-aminoadipyl-delta-phosphate + NADPH => N2-Acetyl-L-aminoadipate semialdehyde + NADP+ + phosphate  (cytosol)
   Genes: WP_000799949.1 or WP_001289179.1 or A1SY_RS02310

2. N2-(D-1-carboxylethyl)-L-lysine:NADP+ oxidoreductase (L-lysine-forming)
   H2O + Lysopine + NADP+ <=> H+ + L-lysine + NADPH + Pyruvate  (cytosol)
   Genes: WP_001304841.1 or A1SY_RS17760

3. Lysine 2,3-aminomutase (EC 5.4.3.2)
   L-lysine <=> (3S)-3,6-Diaminohexanoate  (cytosol)
   Genes: A1SY_RS21185

4. lysine decarboxylase, EC 4.1.1.18
   H+ + L-lysine => 1,5-Diaminopentane + CO2  (cytosol)
   Genes: (WP_001295380.1 or WP_000978663.1) or A1SY_RS21525 or A1SY_RS18835

5. Cadaverine aminotranferase
   1,5-Diaminopentane + 2-Oxoglutarate => L-glutamate + H2O + H+ + Piperideine  (cytosol)

6. 5-aminopentanoate:2-oxoglutarate aminotransferase, EC 2.6.1.48
   5-Aminopentanoate + 2-Oxoglutarate <=> L-glutamate + 5-Oxopentanoate  (cytosol)

7. succinyldiaminopimelate transaminase, EC 2.6.1.17
   2-Oxoglutarate + N-Succinyl-LL-2,6-diaminoheptanedioate <=> L-glutamate + N-Succinyl-2-L-amino-6-oxoheptanedioate  (cytosol)
   Genes: 1182670.3.4337_8.peg

8. glutarate-semialdehyde:NAD+ oxidoreductase, EC 1.2.1.20
   H2O + NAD+ + 5-Oxopentanoate <=> Glutarate + 2 H+ + NADH  (cytosol)

9. glutaryl-CoA synthetase, EC 6.2.1.6
   ATP + CoA + Glutarate => ADP + glutaryl-CoA(5-) + phosphate  (cytosol)

10. Piperideine dehydrogenase, EC 1.5.1
   2 H2O + NAD+ + Piperideine => 5-Aminopentanoate + H+ + NADH  (cytosol)

11. Lysine racemase
   L-lysine <=> D-lysine  (cytosol)
   Genes: A1SY_RS07860 or A1SY_RS00080

12. D-2,6-Diaminohexanoic acid 5,6-aminomutase
   D-lysine <=> 2,5-Diaminohexanoate  (cytosol)
   Genes: WP_001588977.1

13. 4-hydroxy-tetrahydrodipicolinate synthase
   L-Aspartate 4-semialdehyde + Pyruvate <=> 4-hydroxy-tetrahydrodipicolinate + H2O + H+  (cytosol)
   Genes: 1182670.3.1404.peg or 1182670.3.3364.peg

14. 4-hydroxy-tetrahydrodipicolinate reductase
   4-hydroxy-tetrahydrodipicolinate + H+ + NADH <=> H2O + NAD+ + 2,3,4,5-Tetrahydrodipicolinate  (cytosol)
   Genes: 1182670.3.741.peg

15. tetrahydrodipicolinate succinylase, EC 2.3.1.117
   H2O + Succinyl-CoA + 2,3,4,5-Tetrahydrodipicolinate => CoA + N-Succinyl-2-L-amino-6-oxoheptanedioate  (cytosol)
   Genes: 1182670.3.889.peg

16. N-acetyl-L,L-diaminopimelate deacetylase, EC 3.5.1.47
   H2O + N6-Acetyl-LL-2,6-diaminoheptanedioate <=> LL-2,6-Diaminoheptanedioate + Acetate  (cytosol)
   Genes: 1182670.3.4833_17.peg

17. diaminopimelate epimerase, EC 5.1.1.7
   LL-2,6-Diaminoheptanedioate <=> meso-2,6-Diaminoheptanedioate  (cytosol)
   Genes: A1SY_RS00355 or WP_001160646.1

18. diaminopimelate decarboxylase, EC 4.1.1.20
   meso-2,6-Diaminoheptanedioate + H+ => CO2 + L-lysine  (cytosol)
   Genes: 1182670.3.3046_21.peg or 1182670.3.4848_22.peg

19. HMR 6975, EC 2.1.1.43
   S-Adenosyl-L-methionine + Peptidyl-L-lysine => Protein N6-Methyl-L-Lysine + S-Adenosyl-L-homocysteine  (cytosol)
   Genes: A1SY_RS08370

20. S-Adenosyl-L-Methionine:Cytochrome-C-L-Lysine N6-Methyltransferase, EC 2.1.1.43
   Protein N6-Methyl-L-Lysine + S-Adenosyl-L-methionine => Protein N6,N6-dimethyl-L-lysine + S-Adenosyl-L-homocysteine  (cytosol)
   Genes: A1SY_RS08370

21. succinyl-diaminopimelate desuccinylase, EC 3.5.1.18
   H2O + N-Succinyl-LL-2,6-diaminoheptanedioate => LL-2,6-Diaminoheptanedioate + Succinate  (cytosol)
   Genes: 1182670.3.3357.peg

Genes: 1182670.3.741.peg, 1182670.3.1404.peg, 1182670.3.3364.peg, WP_000799949.1, WP_001289179.1, A1SY_RS02310, WP_001304841.1, A1SY_RS17760, WP_001588977.1, 1182670.3.4833_17.peg, 1182670.3.3046_21.peg, 1182670.3.4848_22.peg, A1SY_RS00355, WP_001160646.1, A1SY_RS08370, A1SY_RS21185, WP_001295380.1, WP_000978663.1, A1SY_RS21525, A1SY_RS18835, A1SY_RS07860, A1SY_RS00080, 1182670.3.3357.peg, 1182670.3.4337_8.peg, 1182670.3.889.peg